Chloroalkane and chloroalkene degradation - Paenibacillus sp. IHB B 3084
KEGG pathway paih00625
Organism: Paenibacillus sp. IHB B 3084 (Prokaryotes > Bacteria > Bacilli > Paenibacillus)
Projected from a reference pathway through KEGG orthologs, so not all of it need apply to this organism.
Class: Metabolism > Xenobiotics biodegradation and metabolism

Reactions
Chloroacetaldehyde => Chloroacetic acid. Chloroacetaldehyde + NAD+ + H2O <=> Chloroacetic acid + NADH + H+ (R05286, EC 1.2.1.3). Catalysed by aldehyde dehydrogenase (NAD+): ASL14_11500.
trans-3-Chloro-2-propene-1-ol => trans-3-Chloroallyl aldehyde. trans-3-Chloro-2-propene-1-ol + NAD+ <=> trans-3-Chloroallyl aldehyde + NADH + H+ (R05233, EC 1.1.1.1). Catalysed by acetaldehyde dehydrogenase / alcohol dehydrogenase: ASL14_22685; alcohol dehydrogenase: ASL14_08210.
trans-3-Chloroallyl aldehyde => trans-3-Chloroacrylic acid. trans-3-Chloroallyl aldehyde + H2O <=> trans-3-Chloroacrylic acid + 2 H+ (R05237, EC 1.2.1.3). Catalysed by aldehyde dehydrogenase (NAD+): ASL14_11500.
cis-3-Chloro-2-propene-1-ol => cis-3-Chloroallyl aldehyde. cis-3-Chloro-2-propene-1-ol + NAD+ <=> cis-3-Chloroallyl aldehyde + NADH + H+ (R05234, EC 1.1.1.1). Catalysed by acetaldehyde dehydrogenase / alcohol dehydrogenase: ASL14_22685; alcohol dehydrogenase: ASL14_08210.
cis-3-Chloroallyl aldehyde => cis-3-Chloroacrylic acid. cis-3-Chloroallyl aldehyde + H2O <=> cis-3-Chloroacrylic acid + 2 H+ (R05238, EC 1.2.1.3). Catalysed by aldehyde dehydrogenase (NAD+): ASL14_11500.
